Pathway: Metabolic pathways - Variovorax paradoxus EPS (part 4 of 9)
KEGG pathway vpe01100
Organism: Variovorax paradoxus EPS (Prokaryotes > Bacteria > Betaproteobacteria > Variovorax)
Projected from a reference pathway through KEGG orthologs, so not all of it need apply to this organism.

[Lipoic acid biosynthesis, plants and bacteria, octanoyl-ACP => dihydrolipoyl-E2/H (module M00881, complete in this genome)]
3. From the substrate of step 1: Octanoyl-[acp] <=> [Glycine cleavage system H]-N6-octanoyl-L-lysine. Octanoyl-[acp] + Glycine cleavage system H <=> [Glycine cleavage system H]-N6-octanoyl-L-lysine + Acyl-carrier protein (R12428, EC 2.3.1.181). Catalysed by lipoyl(octanoyl) transferase: Varpa_5518.
4. [Glycine cleavage system H]-N6-octanoyl-L-lysine <=> Dihydrolipoylprotein. [Glycine cleavage system H]-N6-octanoyl-L-lysine + [Fe-S] cluster scaffold protein carrying a [4Fe-4S]2+ cluster + 2 S-Adenosyl-L-methionine + 2 Reduced [2Fe-2S] ferredoxin + 8 H+ <=> Dihydrolipoylprotein + [Fe-S] cluster scaffold protein + 2 Hydrogen sulfide + 4 Fe2+ + 2 L-Methionine + 2 5'-Deoxyadenosine + 2 Oxidized [2Fe-2S] ferredoxin (R12424, EC 2.8.1.8). Catalysed by lipoyl synthase: Varpa_5519.

[Guanine ribonucleotide degradation, GMP => Urate (module M00959, complete in this genome)]
1. GMP <=> Guanosine. GMP + H2O <=> Guanosine + Orthophosphate (R01227, EC 3.1.3.5). Catalysed by 5'-nucleotidase: Varpa_0944, Varpa_1152, Varpa_4335; 5'/3'-nucleotidase: Varpa_2048.
2. Guanosine <=> Guanine. Guanosine + Orthophosphate <=> Guanine + alpha-D-Ribose 1-phosphate (R02147, EC 2.4.2.1). Catalysed by purine-nucleoside/S-methyl-5'-thioadenosine phosphorylase / adenosine deaminase: Varpa_3870; purine/pyrimidine-nucleoside phosphorylase: Varpa_4359.
3. Guanine <=> Xanthine. Guanine + H2O <=> Xanthine + Ammonia (R01676, EC 3.5.4.3). Catalysed by guanine deaminase: Varpa_4485.
4. Xanthine <=> Urate. Reaction R02103 (Varpa_4708, Varpa_4707, Varpa_4514, Varpa_4513, Varpa_4706), as in step 7 of module M00958.

[UDP-MurNAc biosynthesis, anhMurNAc => UDP-MurNAc (module M00996, complete in this genome)]
1. 1,6-Anhydro-N-acetyl-beta-muramate <=> N-Acetylmuramic acid 6-phosphate. ATP + 1,6-Anhydro-N-acetyl-beta-muramate + H2O <=> ADP + N-Acetylmuramic acid 6-phosphate (R12755, EC 2.7.1.170). Catalysed by anhydro-N-acetylmuramic acid kinase: Varpa_5302.
2. N-Acetylmuramic acid 6-phosphate <=> N-Acetylmuramate. N-Acetylmuramic acid 6-phosphate + H2O <=> N-Acetylmuramate + Orthophosphate (R11785, EC 3.1.3.105). Catalysed by N-acetyl-D-muramate 6-phosphate phosphatase: Varpa_1785.
3. N-Acetylmuramate <=> N-Acetylmuramic acid alpha-1-phosphate. N-Acetylmuramate + ATP <=> N-Acetylmuramic acid alpha-1-phosphate + ADP (R11024, EC 2.7.1.221). Catalysed by N-acetylmuramate 1-kinase: Varpa_5997.
4. N-Acetylmuramic acid alpha-1-phosphate <=> UDP-N-acetylmuramate. N-Acetylmuramic acid alpha-1-phosphate + UTP <=> UDP-N-acetylmuramate + Diphosphate (R11025, EC 2.7.7.99). Catalysed by N-acetyl-alpha-D-muramate 1-phosphate uridylyltransferase: Varpa_5976.

[Serine biosynthesis, glycerate-3P => serine (module M00020, complete in this genome)]
1. 3-Phospho-D-glycerate <=> 3-Phosphonooxypyruvate. 3-Phospho-D-glycerate + NAD+ <=> 3-Phosphonooxypyruvate + NADH + H+ (R01513, EC 1.1.1.95). Catalysed by D-3-phosphoglycerate dehydrogenase / 2-oxoglutarate reductase: Varpa_3128, Varpa_3293, Varpa_3905, Varpa_4804.
2. 3-Phosphonooxypyruvate <=> O-Phospho-L-serine. O-Phospho-L-serine + 2-Oxoglutarate <=> 3-Phosphonooxypyruvate + L-Glutamate (R04173, EC 2.6.1.52). Catalysed by phosphoserine aminotransferase: Varpa_1780.
3. O-Phospho-L-serine <=> L-Serine. O-Phospho-L-serine + H2O <=> L-Serine + Orthophosphate (R00582, EC 3.1.3.3). Catalysed by phosphoserine phosphatase: Varpa_3345.

[Phenylalanine biosynthesis, chorismate => phenylpyruvate => phenylalanine (module M00024, complete in this genome)]
1. Chorismate <=> Prephenate (R01715, EC 5.4.99.5). Catalysed by chorismate mutase / prephenate dehydratase: Varpa_1779.
2. Prephenate <=> Phenylpyruvate. Prephenate <=> Phenylpyruvate + H2O + CO2 (R01373, EC 4.2.1.51, 4.2.1.91). Catalysed by cyclohexadienyl dehydratase: Varpa_5424; chorismate mutase / prephenate dehydratase: Varpa_1779.
3. Phenylpyruvate <=> L-Phenylalanine. L-Phenylalanine + 2-Oxoglutarate <=> Phenylpyruvate + L-Glutamate (R00694, EC 2.6.1.1, 2.6.1.57, 2.6.1.9). Catalysed by aspartate aminotransferase: Varpa_0326; histidinol-phosphate aminotransferase: Varpa_0472, Varpa_1255, Varpa_1635, Varpa_3367; aromatic-amino-acid transaminase: Varpa_3752.

[Proline biosynthesis, glutamate => proline (module M00015, complete in this genome)]
1. L-Glutamate <=> L-Glutamyl 5-phosphate. ATP + L-Glutamate <=> ADP + L-Glutamyl 5-phosphate (R00239, EC 2.7.2.11). Catalysed by glutamate 5-kinase: Varpa_4827.
2. L-Glutamyl 5-phosphate <=> L-Glutamate 5-semialdehyde. L-Glutamate 5-semialdehyde + Orthophosphate + NADP+ <=> L-Glutamyl 5-phosphate + NADPH + H+ (R03313, EC 1.2.1.41). Catalysed by glutamate-5-semialdehyde dehydrogenase: Varpa_0449.
3. L-Glutamate 5-semialdehyde <=> (S)-1-Pyrroline-5-carboxylate. L-Glutamate 5-semialdehyde <=> (S)-1-Pyrroline-5-carboxylate + H2O (R03314). Non-enzymatic.
4. (S)-1-Pyrroline-5-carboxylate <=> L-Proline. L-Proline + NADP+ <=> (S)-1-Pyrroline-5-carboxylate + NADPH + H+ (R01251, EC 1.5.1.2). Catalysed by pyrroline-5-carboxylate reductase: Varpa_5774.

[UDP-Glc biosynthesis, Glc => UDP-Glc (module M00549, complete in this genome)]
1. alpha-D-Glucose <=> alpha-D-Glucose 6-phosphate. Reaction R01786 (Varpa_1046), as in step 1 of module M00001.
2. alpha-D-Glucose 6-phosphate <=> D-Glucose 1-phosphate. D-Glucose 1-phosphate <=> alpha-D-Glucose 6-phosphate (R00959, EC 5.4.2.2). Catalysed by phosphoglucomutase: Varpa_3215.
3. D-Glucose 1-phosphate <=> UDP-glucose. UTP + D-Glucose 1-phosphate <=> Diphosphate + UDP-glucose (R00289, EC 2.7.7.9). Catalysed by UTP--glucose-1-phosphate uridylyltransferase: Varpa_1400.

[Assimilatory nitrate reduction, nitrate => ammonia (module M00531, complete in this genome)]
1. Nitrate <=> Nitrite. Nitrite + Acceptor + H2O <=> Nitrate + Reduced acceptor (R00798, EC 1.7.99.-). Catalysed by assimilatory nitrate reductase catalytic subunit: Varpa_4045.
2. Nitrite <=> Ammonia. Ammonia + 3 NAD+ + 2 H2O <=> Nitrite + 3 NADH + 3 H+ (R00787, EC 1.7.1.15, 1.7.1.4). Catalysed by nitrite reductase (NADH) large subunit: Varpa_2467; nitrite reductase (NADH) small subunit: Varpa_2468; nitrite reductase [NAD(P)H] small subunit: Varpa_4044; nitrite reductase [NAD(P)H] large subunit: Varpa_4043. Alternatively: Ammonia + 3 NADP+ + 2 H2O <=> Nitrite + 3 NADPH + 3 H+ (R00789, EC 1.7.1.4). Catalysed by nitrite reductase [NAD(P)H] small subunit: Varpa_4044; nitrite reductase [NAD(P)H] large subunit: Varpa_4043.

[Pyruvate oxidation, pyruvate => acetyl-CoA (module M00307, complete in this genome)]
1. Pyruvate + Thiamin diphosphate => 2-(alpha-Hydroxyethyl)thiamine diphosphate. Pyruvate + Thiamin diphosphate <=> 2-(alpha-Hydroxyethyl)thiamine diphosphate + CO2 (R00014, EC 1.2.4.1, 2.2.1.6). Catalysed by pyruvate dehydrogenase E1 component: Varpa_3730, Varpa_5865; acetolactate synthase I/II/III large subunit: Varpa_0327, Varpa_2551, Varpa_3590, Varpa_3779, Varpa_3955; acetolactate synthase I/III small subunit: Varpa_2552.
2. 2-(alpha-Hydroxyethyl)thiamine diphosphate + Enzyme N6-(lipoyl)lysine <=> [Dihydrolipoyllysine-residue acetyltransferase] S-acetyldihydrolipoyllysine + Thiamin diphosphate (R03270, EC 1.2.4.1). Catalysed by pyruvate dehydrogenase E1 component: Varpa_3730, Varpa_5865.
3. [Dihydrolipoyllysine-residue acetyltransferase] S-acetyldihydrolipoyllysine => Acetyl-CoA + Enzyme N6-(dihydrolipoyl)lysine. Acetyl-CoA + Enzyme N6-(dihydrolipoyl)lysine <=> CoA + [Dihydrolipoyllysine-residue acetyltransferase] S-acetyldihydrolipoyllysine (R02569, EC 2.3.1.12). Catalysed by pyruvate dehydrogenase E2 component (dihydrolipoyllysine-residue acetyltransferase): Varpa_3729.
Alternative to steps 1-3: Pyruvate <=> Acetyl-CoA. Pyruvate + CoA + NAD+ <=> Acetyl-CoA + CO2 + NADH + H+ (R00209, EC 1.2.1.104). Catalysed by pyruvate dehydrogenase E1 component: Varpa_3730, Varpa_5865; dihydrolipoyl dehydrogenase: Varpa_3717, Varpa_3727; pyruvate dehydrogenase E2 component (dihydrolipoyllysine-residue acetyltransferase): Varpa_3729. Alternatively: 2 Reduced ferredoxin + Acetyl-CoA + CO2 + 2 H+ <=> 2 Oxidized ferredoxin + Pyruvate + CoA (R01196, EC 1.2.7.11). Catalysed by 2-oxoglutarate/2-oxoacid ferredoxin oxidoreductase subunit alpha: Varpa_2456; 2-oxoglutarate/2-oxoacid ferredoxin oxidoreductase subunit beta: Varpa_2457.
4. Enzyme N6-(dihydrolipoyl)lysine <=> Enzyme N6-(lipoyl)lysine. Reaction R07618 (Varpa_3717, Varpa_3727), as in step 6 of module M00009.

[Phosphatidylethanolamine (PE) biosynthesis, PA => PS => PE (module M00093, complete in this genome)]
1. Phosphatidate <=> CDP-diacylglycerol. CTP + Phosphatidate <=> Diphosphate + CDP-diacylglycerol (R01799, EC 2.7.7.41). Catalysed by phosphatidate cytidylyltransferase: Varpa_0988, Varpa_3322, Varpa_5290.
2. CDP-diacylglycerol <=> Phosphatidylserine. CDP-diacylglycerol + L-Serine <=> CMP + Phosphatidylserine (R01800, EC 2.7.8.8). Catalysed by CDP-diacylglycerol---serine O-phosphatidyltransferase: Varpa_2410, Varpa_2555.
3. Phosphatidylserine <=> Phosphatidylethanolamine. Phosphatidylserine <=> Phosphatidylethanolamine + CO2 (R02055, EC 4.1.1.65). Catalysed by phosphatidylserine decarboxylase: Varpa_1887.

[Arginine biosynthesis, ornithine => arginine (module M00844, complete in this genome)]
1. Carbamoyl phosphate + L-Ornithine <=> L-Citrulline. Carbamoyl phosphate + L-Ornithine <=> Orthophosphate + L-Citrulline (R01398, EC 2.1.3.3). Catalysed by ornithine carbamoyltransferase: Varpa_1606.
2. L-Citrulline + L-Aspartate <=> N-(L-Arginino)succinate. ATP + L-Citrulline + L-Aspartate <=> AMP + Diphosphate + N-(L-Arginino)succinate (R01954, EC 6.3.4.5). Catalysed by argininosuccinate synthase: Varpa_4360.
3. N-(L-Arginino)succinate <=> L-Arginine + Fumarate. N-(L-Arginino)succinate <=> Fumarate + L-Arginine (R01086, EC 4.3.2.1). Catalysed by argininosuccinate lyase: Varpa_1501.

[UDP-QuiNAc biosynthesis, UDP-GlcNAc => UDP-QuiNAc (module M01009, complete in this genome)]
1. UDP-N-acetyl-alpha-D-glucosamine <=> UDP-2-acetamido-4-dehydro-2,6-dideoxyglucose. UDP-N-acetyl-alpha-D-glucosamine <=> UDP-2-acetamido-4-dehydro-2,6-dideoxyglucose + H2O (R10266, EC 4.2.1.135). Catalysed by UDP-N-acetylglucosamine 4,6-dehydratase: Varpa_4673.
2. UDP-2-acetamido-4-dehydro-2,6-dideoxyglucose <=> UDP-2-acetamido-2,6-dideoxy-alpha-D-glucose. UDP-2-acetamido-4-dehydro-2,6-dideoxyglucose + NADPH + H+ <=> UDP-2-acetamido-2,6-dideoxy-alpha-D-glucose + NADP+ (R12556, EC 1.1.1.426). Catalysed by UDP-N-acetyl-alpha-D-quinovosamine dehydrogenase: Varpa_4679. Alternatively: UDP-2-acetamido-4-dehydro-2,6-dideoxyglucose + NADH + H+ <=> UDP-2-acetamido-2,6-dideoxy-alpha-D-glucose + NAD+ (R12760, EC 1.1.1.426). Catalysed by UDP-N-acetyl-alpha-D-quinovosamine dehydrogenase: Varpa_4679.

[GDP-Man biosynthesis, Fru-6P => GDP-Man (module M01000, complete in this genome)]
1. D-Fructose 6-phosphate <=> D-Mannose 6-phosphate. D-Mannose 6-phosphate <=> D-Fructose 6-phosphate (R00772, EC 5.3.1.8). Catalysed by mannose-1-phosphate guanylyltransferase / mannose-6-phosphate isomerase: Varpa_2870.
2. D-Mannose 6-phosphate <=> D-Mannose 1-phosphate (R01818, EC 5.4.2.8). Catalysed by phosphomannomutase: Varpa_4301.
3. D-Mannose 1-phosphate <=> GDP-mannose. GTP + D-Mannose 1-phosphate <=> Diphosphate + GDP-mannose (R00885, EC 2.7.7.13). Catalysed by mannose-1-phosphate guanylyltransferase / mannose-6-phosphate isomerase: Varpa_2870.

[GDP-D-Rha biosynthesis, GDP-Man => GDP-D-Rha (module M01018, complete in this genome)]
1. GDP-mannose <=> GDP-4-dehydro-6-deoxy-D-mannose. GDP-mannose <=> GDP-4-dehydro-6-deoxy-D-mannose + H2O (R00888, EC 4.2.1.47). Catalysed by GDPmannose 4,6-dehydratase: Varpa_2869.
2. GDP-4-dehydro-6-deoxy-D-mannose <=> GDP-6-deoxy-D-mannose. GDP-6-deoxy-D-mannose + NAD+ <=> GDP-4-dehydro-6-deoxy-D-mannose + NADH + H+ (R03397, EC 1.1.1.281). Catalysed by GDP-4-dehydro-6-deoxy-D-mannose reductase: Varpa_0776. Alternatively: GDP-6-deoxy-D-mannose + NADP+ <=> GDP-4-dehydro-6-deoxy-D-mannose + NADPH + H+ (R03399, EC 1.1.1.281). Catalysed by GDP-4-dehydro-6-deoxy-D-mannose reductase: Varpa_0776.

[Cysteine biosynthesis, serine => cysteine (module M00021, complete in this genome)]
1. L-Serine <=> O-Acetyl-L-serine. L-Serine + Acetyl-CoA <=> O-Acetyl-L-serine + CoA (R00586, EC 2.3.1.30). Catalysed by serine O-acetyltransferase: Varpa_2682, Varpa_4100.
2. O-Acetyl-L-serine + Hydrogen sulfide <=> L-Cysteine. O-Acetyl-L-serine + Hydrogen sulfide <=> L-Cysteine + Acetate (R00897, EC 2.5.1.47). Catalysed by cysteine synthase: Varpa_0905, Varpa_3994.

[Glutathione biosynthesis, glutamate => glutathione (module M00118, complete in this genome)]
1. L-Glutamate <=> gamma-L-Glutamyl-L-cysteine. ATP + L-Glutamate + L-Cysteine <=> ADP + Orthophosphate + gamma-L-Glutamyl-L-cysteine (R00894, EC 6.3.2.2). Catalysed by glutamate---cysteine ligase: Varpa_0450, Varpa_4191; glutamate---cysteine ligase / carboxylate-amine ligase: Varpa_0524.
2. gamma-L-Glutamyl-L-cysteine <=> Glutathione. ATP + gamma-L-Glutamyl-L-cysteine + Glycine <=> ADP + Orthophosphate + Glutathione (R00497, EC 6.3.2.3). Catalysed by glutathione synthase: Varpa_0454.

[Phosphate acetyltransferase-acetate kinase pathway, acetyl-CoA => acetate (module M00579, complete in this genome)]
1. Acetyl-CoA <=> Acetyl phosphate. Acetyl-CoA + Orthophosphate <=> CoA + Acetyl phosphate (R00230, EC 2.3.1.8). Catalysed by phosphate acetyltransferase: Varpa_4387.
2. Acetyl phosphate <=> Acetate. ATP + Acetate <=> ADP + Acetyl phosphate (R00315, EC 2.7.2.1). Catalysed by acetate kinase: Varpa_4402.

[Salicylate degradation, salicylate => gentisate (module M00638, complete in this genome)]
1. Salicylate <=> 2,5-Dihydroxybenzoate. Salicylate + NADH + Oxygen + H+ <=> 2,5-Dihydroxybenzoate + NAD+ + H2O (R07709, EC 1.14.13.172). Catalysed by naphthalene 1,2-dioxygenase ferredoxin component: Varpa_2937; naphthalene 1,2-dioxygenase ferredoxin reductase component: Varpa_2932; salicylate 5-hydroxylase large subunit: Varpa_2933; salicylate 5-hydroxylase small subunit: Varpa_2934. Alternatively: Salicylate + NADPH + Oxygen + H+ <=> 2,5-Dihydroxybenzoate + NADP+ + H2O (R07710, EC 1.14.13.172). Catalysed by naphthalene 1,2-dioxygenase ferredoxin component: Varpa_2937; naphthalene 1,2-dioxygenase ferredoxin reductase component: Varpa_2932; salicylate 5-hydroxylase large subunit: Varpa_2933; salicylate 5-hydroxylase small subunit: Varpa_2934.

[Glycogen degradation, glycogen => glucose-6P (module M00855, complete in this genome)]
1. Starch <=> D-Glucose 1-phosphate. Starch + Orthophosphate <=> Amylose + D-Glucose 1-phosphate (R02111, EC 2.4.1.1). Catalysed by glycogen phosphorylase: Varpa_0438; 4-alpha-glucanotransferase: Varpa_3009; glycogen debranching enzyme: Varpa_0441.
2. D-Glucose 1-phosphate <=> D-Glucose 6-phosphate (R08639, EC 5.4.2.2). Catalysed by phosphoglucomutase: Varpa_3215.

[Proline degradation, proline => glutamate (module M00970, complete in this genome)]
1. L-Proline <=> (S)-1-Pyrroline-5-carboxylate. L-Proline + Quinone <=> (S)-1-Pyrroline-5-carboxylate + Hydroquinone (R01253, EC 1.5.5.2). Catalysed by RHH-type transcriptional regulator, proline utilization regulon repressor / proline dehydrogenase / delta 1-pyrroline-5-carboxylate dehydrogenase: Varpa_1101.
2. (S)-1-Pyrroline-5-carboxylate <=> L-Glutamate 5-semialdehyde. L-Glutamate 5-semialdehyde <=> (S)-1-Pyrroline-5-carboxylate + H2O (R03314). Non-enzymatic.
3. L-Glutamate 5-semialdehyde <=> L-Glutamate. L-Glutamate 5-semialdehyde + NADP+ + H2O <=> L-Glutamate + NADPH + H+ (R13148, EC 1.2.1.88). Catalysed by RHH-type transcriptional regulator, proline utilization regulon repressor / proline dehydrogenase / delta 1-pyrroline-5-carboxylate dehydrogenase: Varpa_1101.

[UDP-Galf biosynthesis, UDP-Glc => UDP-Galf (module M01004, complete in this genome)]
1. UDP-glucose <=> UDP-alpha-D-galactose (R00291, EC 5.1.3.2). Catalysed by UDP-glucose 4-epimerase: Varpa_0779, Varpa_1355, Varpa_2874, Varpa_3043, Varpa_4062, Varpa_4681.
2. UDP-alpha-D-galactose <=> UDP-alpha-D-galactofuranose (R00505, EC 5.4.99.9). Catalysed by UDP-galactopyranose mutase: Varpa_3042.

[Dicarboxylate-hydroxybutyrate cycle (module M00374, partly present)]
1. Acetyl-CoA <=> Pyruvate. Reaction R01196 (Varpa_2456, Varpa_2457), as in the alternative to steps 1-3 of module M00307.
2. Pyruvate <=> Phosphoenolpyruvate. ATP + Pyruvate + H2O <=> AMP + Phosphoenolpyruvate + Orthophosphate (R00199, EC 2.7.9.2). Catalysed by pyruvate, water dikinase: Varpa_2077.
3. Phosphoenolpyruvate <=> Oxaloacetate. Orthophosphate + Oxaloacetate <=> H2O + Phosphoenolpyruvate + CO2 (R00345, EC 4.1.1.31). Catalysed by phosphoenolpyruvate carboxylase: Varpa_1512.
4. Oxaloacetate <=> (S)-Malate. Reaction R00342 (Varpa_1576), as in step 10 of module M00009.
5. (S)-Malate <=> Fumarate. Reaction R01082 (Varpa_3414, Varpa_3410), as in step 9 of module M00009.
6. Fumarate <=> Succinate. Reaction R02164 (Varpa_1572, Varpa_1571, Varpa_1574, Varpa_1573), as in step 8 of module M00009.
7. Succinate <=> Succinyl-CoA. Reaction R00405 (Varpa_5195, Varpa_5914, Varpa_5196, Varpa_5915), as in step 7 of module M00009.
8. Succinyl-CoA <=> Succinate semialdehyde. Reaction R09280. No gene is listed for this step.
9. Succinate semialdehyde <=> 4-Hydroxybutanoic acid. Reaction R09281. No gene is listed for this step.
10. 4-Hydroxybutanoic acid <=> 4-Hydroxybutyryl-CoA. Reaction R09279. No gene is listed for this step.
11. 4-Hydroxybutyryl-CoA <=> Crotonoyl-CoA. 4-Hydroxybutyryl-CoA <=> Crotonoyl-CoA + H2O (R10782, EC 4.2.1.120). Catalysed by 4-hydroxybutyryl-CoA dehydratase / vinylacetyl-CoA-Delta-isomerase: Varpa_3723.
12. Crotonoyl-CoA <=> (S)-3-Hydroxybutanoyl-CoA. Reaction R03026 (Varpa_5252), as in step 26 of module M00087.
13. (S)-3-Hydroxybutanoyl-CoA <=> Acetoacetyl-CoA. Reaction R01975 (Varpa_0837, Varpa_0880, Varpa_3186), as in step 27 of module M00087.
14. Acetoacetyl-CoA <=> Acetyl-CoA. Reaction R00238 (Varpa_0733, Varpa_0879, Varpa_2110, Varpa_3184, Varpa_3867, Varpa_5266, Varpa_5373, Varpa_0839, Varpa_2149), as in step 28 of module M00087.

[Photorespiration (module M00532, partly present)]
1. D-Ribulose 1,5-bisphosphate <=> 2-Phosphoglycolate + 3-Phospho-D-glycerate. D-Ribulose 1,5-bisphosphate + Oxygen <=> 3-Phospho-D-glycerate + 2-Phosphoglycolate (R03140, EC 4.1.1.39). Catalysed by ribulose-bisphosphate carboxylase large chain: Varpa_3601.
2. 2-Phosphoglycolate <=> Glycolate. 2-Phosphoglycolate + H2O <=> Glycolate + Orthophosphate (R01334, EC 3.1.3.18). Catalysed by phosphoglycolate phosphatase: Varpa_0626, Varpa_1521.
3. Glycolate + Oxygen <=> Glyoxylate + Hydrogen peroxide (R00475, EC 1.1.3.15). Catalysed by glycolate dehydrogenase FAD-linked subunit: Varpa_0226; glycolate dehydrogenase FAD-binding subunit: Varpa_0227; glycolate dehydrogenase iron-sulfur subunit: Varpa_0228.
4. Hydrogen peroxide => Oxygen. 2 Hydrogen peroxide <=> Oxygen + 2 H2O (R00009, EC 1.11.1.6). Catalysed by catalase: Varpa_0535, Varpa_3022.
5. From the product of step 3: Glyoxylate + L-Glutamate <=> 2-Oxoglutarate + Glycine. Glycine + 2-Oxoglutarate <=> Glyoxylate + L-Glutamate (R00372, EC 2.6.1.44, 2.6.1.-). Catalysed by alanine-glyoxylate transaminase / serine-glyoxylate transaminase / serine-pyruvate transaminase: Varpa_3160; 2-aminoadipate transaminase: Varpa_0764, Varpa_3351.
Alternative to step 5: Glyoxylate <=> Glycine. L-Alanine + Glyoxylate <=> Pyruvate + Glycine (R00369, EC 2.6.1.44, 2.6.1.-). Catalysed by alanine-glyoxylate transaminase / serine-glyoxylate transaminase / serine-pyruvate transaminase: Varpa_3160; 2-aminoadipate transaminase: Varpa_0764, Varpa_3351.
6. Glycine <=> L-Serine. 5,10-Methylenetetrahydrofolate + Glycine + H2O <=> Tetrahydrofolate + L-Serine (R00945, EC 2.1.2.1). Catalysed by glycine hydroxymethyltransferase: Varpa_3514.
7. L-Serine + Glyoxylate <=> Hydroxypyruvate + Glycine (R00588, EC 2.6.1.45). Catalysed by alanine-glyoxylate transaminase / serine-glyoxylate transaminase / serine-pyruvate transaminase: Varpa_3160.
8. Hydroxypyruvate <=> D-Glycerate. D-Glycerate + NAD+ <=> Hydroxypyruvate + NADH + H+ (R01388, EC 1.1.1.81). Catalysed by glyoxylate/hydroxypyruvate/2-ketogluconate reductase: Varpa_1947; glyoxylate/hydroxypyruvate reductase: Varpa_0606, Varpa_5352. Alternatively: D-Glycerate + NADP+ <=> Hydroxypyruvate + NADPH + H+ (R01392, EC 1.1.1.79, 1.1.1.81). Catalysed by glyoxylate/hydroxypyruvate/2-ketogluconate reductase: Varpa_1947; glyoxylate/hydroxypyruvate reductase: Varpa_0606, Varpa_5352.
9. D-Glycerate <=> 3-Phospho-D-glycerate. Reaction R01514. No gene is listed for this step.
10. From the product of step 7: Glycine <=> Ammonia. Reaction R01221 (Varpa_2330, Varpa_3717, Varpa_3727, Varpa_2332, Varpa_2331), as in step 4 of module M00621.

[KDO2-lipid A biosynthesis, Raetz pathway, LpxL-LpxM type (module M00060, partly present)]
1. UDP-N-acetyl-alpha-D-glucosamine <=> UDP-3-O-(3-hydroxytetradecanoyl)-N-acetylglucosamine. (3R)-3-Hydroxytetradecanoyl-[acyl-carrier protein] + UDP-N-acetyl-alpha-D-glucosamine <=> Acyl-carrier protein + UDP-3-O-(3-hydroxytetradecanoyl)-N-acetylglucosamine (R04567, EC 2.3.1.129). Catalysed by UDP-N-acetylglucosamine acyltransferase: Varpa_3315.
2. UDP-3-O-(3-hydroxytetradecanoyl)-N-acetylglucosamine <=> UDP-3-O-(3-hydroxytetradecanoyl)-D-glucosamine. UDP-3-O-(3-hydroxytetradecanoyl)-N-acetylglucosamine + H2O <=> UDP-3-O-(3-hydroxytetradecanoyl)-D-glucosamine + Acetate (R04587, EC 3.5.1.108). Catalysed by UDP-3-O-[3-hydroxymyristoyl] N-acetylglucosamine deacetylase: Varpa_0985.
3. UDP-3-O-(3-hydroxytetradecanoyl)-D-glucosamine <=> UDP-2,3-bis(3-hydroxytetradecanoyl)glucosamine. UDP-3-O-(3-hydroxytetradecanoyl)-D-glucosamine + (3R)-3-Hydroxytetradecanoyl-[acyl-carrier protein] <=> UDP-2,3-bis(3-hydroxytetradecanoyl)glucosamine + Acyl-carrier protein (R04550, EC 2.3.1.191). Catalysed by UDP-3-O-[3-hydroxymyristoyl] glucosamine N-acyltransferase: Varpa_3317.
4. UDP-2,3-bis(3-hydroxytetradecanoyl)glucosamine <=> Lipid X. UDP-2,3-bis(3-hydroxytetradecanoyl)glucosamine + H2O <=> UMP + Lipid X (R04549, EC 3.6.1.54). Catalysed by UDP-2,3-diacylglucosamine hydrolase: Varpa_3509.
5. UDP-2,3-bis(3-hydroxytetradecanoyl)glucosamine + Lipid X <=> Lipid A disaccharide. UDP-2,3-bis(3-hydroxytetradecanoyl)glucosamine + Lipid X <=> UDP + Lipid A disaccharide (R04606, EC 2.4.1.182). Catalysed by lipid-A-disaccharide synthase: Varpa_3314.
6. Lipid A disaccharide <=> 2,3,2'3'-Tetrakis(3-hydroxytetradecanoyl)-D-glucosaminyl-1,6-beta-D-glucosamine 1,4'-bisphosphate. ATP + Lipid A disaccharide <=> ADP + 2,3,2'3'-Tetrakis(3-hydroxytetradecanoyl)-D-glucosaminyl-1,6-beta-D-glucosamine 1,4'-bisphosphate (R04657, EC 2.7.1.130). Catalysed by tetraacyldisaccharide 4'-kinase: Varpa_3286.
7. 2,3,2'3'-Tetrakis(3-hydroxytetradecanoyl)-D-glucosaminyl-1,6-beta-D-glucosamine 1,4'-bisphosphate <=> 3-Deoxy-D-manno-octulosonyl-lipid IV(A). 2,3,2'3'-Tetrakis(3-hydroxytetradecanoyl)-D-glucosaminyl-1,6-beta-D-glucosamine 1,4'-bisphosphate + CMP-3-deoxy-D-manno-octulosonate <=> 3-Deoxy-D-manno-octulosonyl-lipid IV(A) + CMP (R04658, EC 2.4.99.12). Catalysed by 3-deoxy-D-manno-octulosonic-acid transferase: Varpa_4300.
8. 3-Deoxy-D-manno-octulosonyl-lipid IV(A) <=> KDO2-lipid IVA. 3-Deoxy-D-manno-octulosonyl-lipid IV(A) + CMP-3-deoxy-D-manno-octulosonate <=> KDO2-lipid IVA + CMP (R05074, EC 2.4.99.13). Catalysed by 3-deoxy-D-manno-octulosonic-acid transferase: Varpa_4300.
9. KDO2-lipid IVA <=> Lauroyl-KDO2-lipid IV(A). Dodecanoyl-[acyl-carrier protein] + KDO2-lipid IVA <=> Lauroyl-KDO2-lipid IV(A) + Acyl-carrier protein (R05146, EC 2.3.1.241). Catalysed by Kdo2-lipid IVA lauroyltransferase/acyltransferase: Varpa_1213, Varpa_1214.
10. Lauroyl-KDO2-lipid IV(A) <=> KDO2-lipid A. Reaction R05075. No gene is listed for this step.

[Methionine biosynthesis, aspartate => homoserine => methionine (module M00017, partly present)]
1. L-Aspartate <=> 4-Phospho-L-aspartate. Reaction R00480 (Varpa_3501), as in step 1 of module M00016.
2. 4-Phospho-L-aspartate <=> L-Aspartate 4-semialdehyde. Reaction R02291 (Varpa_1564), as in step 2 of module M00016.
3. L-Aspartate 4-semialdehyde <=> L-Homoserine. Reaction R01773 (Varpa_2093, Varpa_2989), as in step 3 of module M00018. Alternatively: Reaction R01775 (Varpa_2093, Varpa_2989), as in step 3 of module M00018.
4. L-Homoserine <=> O-Succinyl-L-homoserine. Succinyl-CoA + L-Homoserine <=> CoA + O-Succinyl-L-homoserine (R01777, EC 2.3.1.46). Catalysed by homoserine O-acetyltransferase/O-succinyltransferase: Varpa_6009.
5. O-Succinyl-L-homoserine <=> L-Cystathionine. Reaction R03260. No gene is listed for this step.
6. From the product of step 3: L-Homoserine <=> O-Phospho-L-homoserine. Reaction R01771 (Varpa_1680), as in step 4 of module M00018.
7. O-Phospho-L-homoserine <=> L-Cystathionine. Reaction R13363. No gene is listed for this step.
8. L-Cystathionine <=> L-Homocysteine. L-Cystathionine + H2O <=> L-Homocysteine + Ammonia + Pyruvate (R01286, EC 4.4.1.13). Catalysed by cysteine-S-conjugate beta-lyase: Varpa_3687, Varpa_4611.
9. L-Homocysteine <=> L-Methionine. 5-Methyltetrahydrofolate + L-Homocysteine <=> Tetrahydrofolate + L-Methionine (R00946, EC 2.1.1.13). Catalysed by 5-methyltetrahydrofolate--homocysteine methyltransferase: Varpa_0194, Varpa_0200. Alternatively: 5-Methyltetrahydropteroyltri-L-glutamate + L-Homocysteine <=> Tetrahydropteroyltri-L-glutamate + L-Methionine (R04405, EC 2.1.1.14). Catalysed by 5-methyltetrahydropteroyltriglutamate--homocysteine methyltransferase: Varpa_2397.

[Phenylacetate degradation, phenylaxetate => acetyl-CoA/succinyl-CoA (module M00878, partly present)]
1. Phenylacetic acid <=> Phenylacetyl-CoA. ATP + Phenylacetic acid + CoA <=> AMP + Diphosphate + Phenylacetyl-CoA (R02539, EC 6.2.1.30). Catalysed by phenylacetate-CoA ligase: Varpa_1329.
2. Phenylacetyl-CoA <=> 2-(1,2-Epoxy-1,2-dihydrophenyl)acetyl-CoA. Phenylacetyl-CoA + Oxygen + NADPH + H+ <=> 2-(1,2-Epoxy-1,2-dihydrophenyl)acetyl-CoA + H2O + NADP+ (R09838, EC 1.14.13.149). Catalysed by ring-1,2-phenylacetyl-CoA epoxidase subunit PaaA: Varpa_1328; ring-1,2-phenylacetyl-CoA epoxidase subunit PaaB: Varpa_1327; ring-1,2-phenylacetyl-CoA epoxidase subunit PaaC: Varpa_1326; ring-1,2-phenylacetyl-CoA epoxidase subunit PaaD: Varpa_1325; ring-1,2-phenylacetyl-CoA epoxidase subunit PaaE: Varpa_1324.
3. 2-(1,2-Epoxy-1,2-dihydrophenyl)acetyl-CoA <=> 2-Oxepin-2(3H)-ylideneacetyl-CoA (R09837, EC 5.3.3.18). Catalysed by 2-(1,2-epoxy-1,2-dihydrophenyl)acetyl-CoA isomerase: Varpa_0463, Varpa_1331, Varpa_2257.
4. 2-Oxepin-2(3H)-ylideneacetyl-CoA <=> 3-Oxo-5,6-dehydrosuberyl-CoA semialdehyde. 2-Oxepin-2(3H)-ylideneacetyl-CoA + H2O <=> 3-Oxo-5,6-dehydrosuberyl-CoA semialdehyde (R09836, EC 3.3.2.12). Catalysed by oxepin-CoA hydrolase / 3-oxo-5,6-dehydrosuberyl-CoA semialdehyde dehydrogenase: Varpa_1319.
5. 3-Oxo-5,6-dehydrosuberyl-CoA semialdehyde <=> 3-Oxo-5,6-dehydrosuberyl-CoA. 3-Oxo-5,6-dehydrosuberyl-CoA semialdehyde + NADP+ + H2O <=> 3-Oxo-5,6-dehydrosuberyl-CoA + NADPH + H+ (R09820, EC 1.2.1.91). Catalysed by oxepin-CoA hydrolase / 3-oxo-5,6-dehydrosuberyl-CoA semialdehyde dehydrogenase: Varpa_1319.
6. 3-Oxo-5,6-dehydrosuberyl-CoA <=> 5-Carboxy-2-pentenoyl-CoA. 3-Oxo-5,6-dehydrosuberyl-CoA + CoA <=> 5-Carboxy-2-pentenoyl-CoA + Acetyl-CoA (R09839, EC 2.3.1.223). Catalysed by 2-(1,2-epoxy-1,2-dihydrophenyl)acetyl-CoA isomerase: Varpa_0463, Varpa_1331, Varpa_2257.
7. 5-Carboxy-2-pentenoyl-CoA <=> (3S)-3-Hydroxyadipyl-CoA. 5-Carboxy-2-pentenoyl-CoA + H2O <=> (3S)-3-Hydroxyadipyl-CoA (R06942, EC 4.2.1.17). Catalysed by enoyl-CoA hydratase: Varpa_5252.
8. (3S)-3-Hydroxyadipyl-CoA <=> 3-Oxoadipyl-CoA. (3S)-3-Hydroxyadipyl-CoA + NAD+ <=> 3-Oxoadipyl-CoA + NADH + H+ (R06941, EC 1.1.1.157). Catalysed by 3-hydroxybutyryl-CoA dehydrogenase: Varpa_1642, Varpa_3295, Varpa_5624.
9. 3-Oxoadipyl-CoA <=> Succinyl-CoA. Succinyl-CoA + Acetyl-CoA <=> CoA + 3-Oxoadipyl-CoA (R00829, EC 2.3.1.16). Catalysed by acetyl-CoA acyltransferase: Varpa_0839, Varpa_2149.

[C5 isoprenoid biosynthesis, non-mevalonate pathway (module M00096, partly present)]
1. D-Glyceraldehyde 3-phosphate + Pyruvate <=> 1-Deoxy-D-xylulose 5-phosphate. Pyruvate + D-Glyceraldehyde 3-phosphate <=> 1-Deoxy-D-xylulose 5-phosphate + CO2 (R05636, EC 2.2.1.7). Catalysed by 1-deoxy-D-xylulose-5-phosphate synthase: Varpa_1726.
2. 1-Deoxy-D-xylulose 5-phosphate <=> 2-C-Methyl-D-erythritol 4-phosphate. 2-C-Methyl-D-erythritol 4-phosphate + NADP+ <=> 1-Deoxy-D-xylulose 5-phosphate + NADPH + H+ (R05688, EC 1.1.1.267). Catalysed by 1-deoxy-D-xylulose-5-phosphate reductoisomerase: Varpa_3321.
3. 2-C-Methyl-D-erythritol 4-phosphate <=> 4-(Cytidine 5'-diphospho)-2-C-methyl-D-erythritol. 2-C-Methyl-D-erythritol 4-phosphate + CTP <=> 4-(Cytidine 5'-diphospho)-2-C-methyl-D-erythritol + Diphosphate (R05633, EC 2.7.7.60). Catalysed by 2-C-methyl-D-erythritol 4-phosphate cytidylyltransferase: Varpa_3343.
4. 4-(Cytidine 5'-diphospho)-2-C-methyl-D-erythritol <=> 2-Phospho-4-(cytidine 5'-diphospho)-2-C-methyl-D-erythritol. 4-(Cytidine 5'-diphospho)-2-C-methyl-D-erythritol + ATP <=> 2-Phospho-4-(cytidine 5'-diphospho)-2-C-methyl-D-erythritol + ADP (R05634, EC 2.7.1.148). Catalysed by 4-diphosphocytidyl-2-C-methyl-D-erythritol kinase: Varpa_4997.
5. 2-Phospho-4-(cytidine 5'-diphospho)-2-C-methyl-D-erythritol <=> 2-C-Methyl-D-erythritol 2,4-cyclodiphosphate. 2-Phospho-4-(cytidine 5'-diphospho)-2-C-methyl-D-erythritol <=> 2-C-Methyl-D-erythritol 2,4-cyclodiphosphate + CMP (R05637, EC 4.6.1.12). Catalysed by 2-C-methyl-D-erythritol 2,4-cyclodiphosphate synthase: Varpa_3342.
6. 2-C-Methyl-D-erythritol 2,4-cyclodiphosphate <=> 1-Hydroxy-2-methyl-2-butenyl 4-diphosphate. 2-C-Methyl-D-erythritol 2,4-cyclodiphosphate + 2 Reduced ferredoxin <=> 1-Hydroxy-2-methyl-2-butenyl 4-diphosphate + H2O + 2 Oxidized ferredoxin (R08689, EC 1.17.7.1). Catalysed by (E)-4-hydroxy-3-methylbut-2-enyl-diphosphate synthase: Varpa_3703. Alternatively: 1-Hydroxy-2-methyl-2-butenyl 4-diphosphate + H2O + Oxidized flavodoxin <=> 2-C-Methyl-D-erythritol 2,4-cyclodiphosphate + Reduced flavodoxin (R10859, EC 1.17.7.3). Catalysed by (E)-4-hydroxy-3-methylbut-2-enyl-diphosphate synthase: Varpa_3703.
7. 1-Hydroxy-2-methyl-2-butenyl 4-diphosphate <=> Isopentenyl diphosphate. 1-Hydroxy-2-methyl-2-butenyl 4-diphosphate + 2 Reduced ferredoxin + 2 H+ <=> Isopentenyl diphosphate + 2 Oxidized ferredoxin + H2O (R05884, EC 1.17.7.4). Catalysed by 4-hydroxy-3-methylbut-2-en-1-yl diphosphate reductase: Varpa_4693.
8. Isopentenyl diphosphate <=> Dimethylallyl diphosphate. Reaction R01123. No gene is listed for this step.

[Methionine salvage pathway (module M00034, partly present)]
1. L-Methionine <=> S-Adenosyl-L-methionine. Orthophosphate + Diphosphate + S-Adenosyl-L-methionine <=> ATP + L-Methionine + H2O (R00177, EC 2.5.1.6). Catalysed by S-adenosylmethionine synthetase: Varpa_1212.
2. S-Adenosyl-L-methionine <=> S-Adenosylmethioninamine. S-Adenosyl-L-methionine + H+ <=> S-Adenosylmethioninamine + CO2 (R00178, EC 4.1.1.50). Catalysed by S-adenosylmethionine decarboxylase: Varpa_5975.
3. S-Adenosylmethioninamine <=> 5'-Methylthioadenosine. S-Adenosylmethioninamine + Putrescine <=> 5'-Methylthioadenosine + Spermidine (R01920, EC 2.5.1.16). Catalysed by spermidine synthase: Varpa_5987.
4. 5'-Methylthioadenosine <=> 5-Methylthio-D-ribose. 5'-Methylthioadenosine + H2O <=> Adenine + 5-Methylthio-D-ribose (R01401, EC 3.2.2.9). Catalysed by adenosylhomocysteine nucleosidase: Varpa_0426, Varpa_3249.
5. 5-Methylthio-D-ribose <=> S-Methyl-5-thio-D-ribose 1-phosphate. Reaction R04143. No gene is listed for this step.
